EMBL GEMs Trueperella pyogenes TP6375, a genome-scale metabolic model of Trueperella pyogenes TP6375: subsystems with one or two reactions
The model file names no subsystems; reactions are grouped by the subsystem or pathway that their identifiers have in BiGG, VMH, KEGG or MetaCyc, so a group may be only a fragment of its pathway.

- (R)-3-Hydroxytetradecanoyl-[acyl-carrier protein] + CoA <-> Acyl carrier protein + (R)-3-hydroxytetradecanoyl-coa in the cytosol. 3 Hydroxyacyl ACPCoA Transacylase, no gene assigned.
- 3-Oxotetradecanoyl-CoA + H+ + NADPH <-> NADP+ + (R)-3-hydroxytetradecanoyl-coa in the cytosol. 3R  3 Hydroxyacyl CoANADP oxidoreductase (EC 1.1.1.36), no gene assigned.
Subsystem: PHAs Metabolism

- Acetyl-CoA + Decanoyl CoA <-> 3-Oxododecanoyl-CoA + CoA in the cytosol. Acetyl CoA C acyltransferase  decanoyl CoA (EC 2.3.1.16), no gene assigned.
- NAD+ + Decanoyl CoA <-> Trans-Dec-2-enoyl-CoA + H+ + NADH in the cytosol. Acyl CoA dehydrogenase  decanoyl CoA (EC 1.1.1, 1.3.99.3), encoded by WP_025296189.1.
Subsystem: Lipids

- N-Acetyl-D-glucosamine 6-phosphate <-> N-Acetyl-D-glucosamine 1-phosphate in the cytosol. Phosphoacetylglucosamine mutase (EC 5.4.2.3), encoded by WP_024963373.1.
Subsystem: Aminosugars metabolism

- N2-Acetyl-L-ornithine + H2O -> Acetate + L Ornithine in the cytosol. Acetylornithine deacetylase (EC 3.5.1.14, 3.5.1.16), encoded by WP_025295628.1.
- 2-Oxoglutarate + L Ornithine -> L-Glutamate + L-Glutamate 5-semialdehyde in the cytosol. Ornithine transaminase (EC 2.6.1.13), no gene assigned.
Subsystem: Amino acids and related molecules

- ATP + Deoxycytidine -> ADP + DCMP + H+ in the cytosol. Deoxycytidine kinase (EC 2.7.1.145, 2.7.1.213, 2.7.1.74), encoded by WP_038568044.1.
- ATP + 2-(Formamido)-N1-(5-phospho-D-ribosyl)acetamidine -> ADP + 5-amino-1-(5-phospho-D-ribosyl)imidazole + H+ + Phosphate in the cytosol. Phosphoribosylaminoimidazole synthetase (EC 6.3.3.1), encoded by WP_025296223.1.
Subsystem: Nucleotides and nucleic acids

- AMP + Inorganic triphosphate <-> ADP + Diphosphate in the cytosol. Adenylate kinase (Inorganic triphosphate) (EC 2.7.4.3), encoded by WP_025296253.1.
Subsystem: Nucleotide Metabolism

- DAMP + DATP <-> 2 DADP in the cytosol. Adenylate kinase (d form), encoded by WP_025296253.1.
Subsystem: Nucleotides

- 5-amino-1-(5-phospho-D-ribosyl)imidazole + CO2 <-> 5-amino-1-(5-phospho-D-ribosyl)imidazole-4-carboxylate + H+ in the cytosol. Phosphoribosylaminoimidazole carboxylase (EC 4.1.1.21), no gene assigned.
Subsystem: IMP Biosynthesis

- NAD+ + Dihydrolipoamide -> H+ + NADH + Lipoamide in the cytosol. Pyruvate dehydrogenase (dihydrolipoamide dehydrogenase) reversible (EC 1.8.1.4), encoded by WP_025295904.1.
- 2-Oxoglutarate + H+ + Lipoamide <-> CO2 + S Succinyldihydrolipoamide in the cytosol. Oxoglutarate dehydrogenase (lipoamide) (EC 1.2.4.2), no gene assigned.
Subsystem: TCA cycle

- D-Glyceraldehyde + H+ + NADPH -> Glycerol + NADP+ in the cytosol. Alcohol dehydrogenase  glycerol  NADP (EC 1.1.1.72), encoded by WP_025295899.1.
- ATP + Dihydroxyacetone -> ADP + Dihydroxyacetone phosphate + H+ in the cytosol. Dihydroxyacetone kinase (EC 2.7.1.29), encoded by WP_024964781.1 or WP_025296513.1 or WP_025296897.1.
Subsystem: Glycerolipid metabolism

- 2-Demethylmenaquinone 8 + S-Adenosyl-L-methionine + H+ -> S-Adenosyl-L-homocysteine + Menaquinol 8 in the cytosol. S-adenosylmethione:2-demthylmenaquinone methyltransferase (menaquinone 8), encoded by WP_025297032.1.
Subsystem: Ubiquinone Biosynthesis

- 199 H2O + Amylose (n=300 repeat units, alpha-1,4-glc) -> 100 D-Glucose + 100 Maltose in the extracellular space. Amylose hydrolysis by alpha-1,4-amylase, encoded by WP_025297104.1.
Subsystem: Starch metabolism

- Chorismate + Ammonium -> Anthranilate + H+ + H2O + Pyruvate in the cytosol. Anthranilate synthase 2 (EC 4.1.3.27), no gene assigned.
Subsystem: Phenylalanine, tyrosine and tryptophan biosynthesis

- Beta-Alanine + Pyruvate <-> L-Alanine + Malonate semialdehyde in the cytosol. B alanine pyruvate aminotransferase (EC 2.6.1.18), no gene assigned.
Subsystem: beta-Alanine metabolism

- NAD+ + R R 2 3 Butanediol <-> H+ + NADH + R Acetoin in the cytosol. R R  butanediol dehydrogenase (EC 1.1.1.4), encoded by WP_025297068.1.
- CO2 + H2O <-> H+ + Bicarbonate in the cytosol. HCO3 equilibration reaction (EC 4.2.1.1), spontaneous (no gene).
Subsystem: Butanoate metabolism

- ATP + CO2 + Ammonium <-> ADP + Carbamoyl phosphate + 2 H+ in the cytosol. Carbamate kinase (EC 2.7.2.2), encoded by WP_025296362.1.
Subsystem: Nitrogen metabolism

- H2O + Choline sulfate -> Choline + H+ + Sulfate in the cytosol. CHOLINE-SULFATASE-RXN (EC 3.1.6.6), encoded by WP_024963008.1.
Subsystem: Alternate Carbon and Nitrogen source, Amines and Polyamines Metabolism

- 2 H+ [cytosol] + Menaquinol 8 [cytosol] + 0.5 O2 [cytosol] -> H2O [cytosol] + Menaquinone 8 [cytosol] + 2 H+ [extracellular space]. CYTBD2, encoded by WP_025296093.1 and WP_025296094.1 and WP_025296095.1 and WP_025296096.1.
Subsystem: Redox Metabolism

- ATP + Deoxyadenosine -> ADP + DAMP + H+ in the cytosol. Deoxyadenosine kinase (EC 2.7.1.76), encoded by WP_038568044.1.
- ATP + IDP -> ADP + ITP in the cytosol. Nucleoside diphosphate kinase  ATPIDP (EC 2.7.4.6), encoded by WP_024963417.1.
Subsystem: Purine metabolism

- Dihydroneopterin -> Glycolaldehyde + 2 Amino 4 hydroxy 6 hydroxymethyl 7 8 dihydropteridine in the cytosol. Dihydroneopterin aldolase, encoded by WP_080312362.1.
- Chorismate + Ammonium -> 4-amino-4-deoxychorismate + H2O in the cytosol. PABB (EC 2.6.1.85), no gene assigned.
Subsystem: Folate biosynthesis

- Decanoyl-ACP (n-C10:0ACP) + 3 H+ + Malonyl-[acyl-carrier protein] + 2 NADPH -> Acyl carrier protein + CO2 + Dodecanoyl-ACP (n-C12:0ACP) + H2O + 2 NADP+ in the cytosol. Fatty acid biosynthesis (n-C12:0), no gene assigned.
Subsystem: Fatty acid synthesis

- D-Fructose 1-phosphate <-> Dihydroxyacetone phosphate + D-Glyceraldehyde in the cytosol. D Fructose 1 phosphate D glyceraldehyde 3 phosphate lyase (EC 4.1.2.13), encoded by WP_025296626.1 or WP_025296913.1.
- NAD+ + D-Sorbitol -> D-Fructose + H+ + NADH in the cytosol. D sorbitol dehydrogenase  D fructose producing (EC 1.1.1.15), encoded by WP_025296898.1 or WP_025297068.1.
Subsystem: Fructose and mannose metabolism

- 4-Aminobutanoate [cytosol] + L-Glutamate [extracellular space] <-> L-Glutamate [cytosol] + 4-Aminobutanoate [extracellular space]. 4-aminobutyrate/glutamate antiport, no gene assigned.
Subsystem: Putative Transporters

- L-Glutamate + H2O + NAD+ -> 2-Oxoglutarate + H+ + NADH + Ammonium in the cytosol. Glutamate dehydrogenase  NAD (EC 1.4.1.4), encoded by gdhA.
- L-Glutamate + H2O + NADP+ <-> 2-Oxoglutarate + H+ + NADPH + Ammonium in the cytosol. Glutamate dehydrogenase (NADP) (EC 1.4.1.4), encoded by gdhA.
Subsystem: Glutamate metabolism

- L-2-Amino-3-oxobutanoate + CoA -> Acetyl-CoA + Glycine in the cytosol. Glycine C acetyltransferase  irreversible (EC 2.3.1.37), encoded by WP_025296584.1.
- L-Homoserine + NAD+ <-> L-Aspartate 4-semialdehyde + H+ + NADH in the cytosol. HSDx (EC 1.1.1.3), encoded by WP_024963779.1.
Subsystem: Glycine, serine, alanine, and threonine metabolism

- 1124 H2O + Glycogen (n=1500 repeat units) (glc alpha 1,4/6 glc) -> 750 D-Glucose + 375 Maltose in the extracellular space. Glycogen hydrolysis by samylases, encoded by WP_025297104.1.
Subsystem: Glycogen Metabolism

- Glycolate + O2 -> Glyoxylate + Hydrogen peroxide in the cytosol. Glycolate oxidase (EC 1.1.3.15), encoded by WP_051521959.1.
Subsystem: Glyoxylate and dicarboxylate metabolism

- H+ [extracellular space] + Isocitrate [extracellular space] <-> H+ [cytosol] + Isocitrate [cytosol]. Isocitrate transport inout via proton symport, no gene assigned.
Subsystem: ICIT transport

- Potassium [cytosol] + H+ [extracellular space] -> H+ [cytosol] + Potassium [extracellular space]. Potassium transport out via proton antiport, encoded by WP_025296810.1 or WP_025296811.1 or WP_025296812.1.
Subsystem: Channel-type facilitator

- 14 H2O + Laminarin (n=30 repeat units, beta -1,3 glc) -> 15 Laminaribiose in the extracellular space. Laminarinase (extracellular), encoded by WP_025296734.1.
Subsystem: Laminarine Metabolism

- CoA + Malonate semialdehyde + NAD+ -> Acetyl-CoA + CO2 + NADH in the cytosol. Methylmalonate-semialdehyde dehydrogenase (malonic semialdehyde) (EC 1.2.1.27), encoded by WP_025296573.1.
Subsystem: Inositol Metabolism

- NAD+ + D-Mannitol -> D-Fructose + H+ + NADH in the cytosol. Mannitol dehydrogenase (fructose) (EC 1.1.1.67), no gene assigned.
- NAD+ + D-Mannitol <-> H+ + D-Mannose + NADH in the cytosol. Mannitol dehydrogenase (EC 1.1.1.255), no gene assigned.
Subsystem: Mannitol Metabolism

- Maltoheptaose -> Maltooligosyltrehalose in the cytosol. MOTS, encoded by WP_025295716.1.
- H2O + Maltooligosyltrehalose -> Maltopentaose + Trehalose in the cytosol. MOTH, encoded by WP_025295717.1.
Subsystem: Sugar Metabolism

- H+ + 5,10-Methylenetetrahydrofolate + 2 NADH + Ferredoxin (oxidized form 4:2) <-> 5-Methyltetrahydrofolate + 2 NAD+ + Ferredoxin (reduced form 4:2) in the cytosol. 5,10-methylenetetrahydrofolate reductase (Ferredoxin) Electron bifurcating, no gene assigned.
Subsystem: Wood Ljungadhl Pathway

- H+ + Nicotinate + 5-Phospho-alpha-D-ribose 1-diphosphate -> Nicotinate D-ribonucleotide + Diphosphate in the cytosol. NAPRTase (EC 2.4.2.11), encoded by WP_025296129.1.
Subsystem: Nicotinate and nicotinamide metabolism

- H2O + NMN -> Phosphate + N Ribosylnicotinamide C11H15N2O5 in the cytosol. Nicotinamide ribonucleotide phosphohydrolase (EC 3.1.3.5), encoded by WP_025296951.1.
- Phosphate + N Ribosylnicotinamide C11H15N2O5 <-> H+ + Nicotinamide + Alpha-D-Ribose 1-phosphate in the cytosol. Purine nucleoside phosphorylase (EC 2.4.2.1), encoded by WP_024964436.1.
Subsystem: NAD Metabolism

- ATP + H2O -> ADP + H+ + Phosphate in the cytosol. Nucleoside-triphosphatase (ATP) (EC 3.6.4.9), encoded by WP_025296836.1 or WP_025296995.1 or WP_025297052.1.
- ATP + H2O -> ADP + H+ + Phosphate in the cytosol. ATP maintenance requirement (EC 3.6.1.15, 3.6.1.3, 3.6.1.5), spontaneous (no gene).
Subsystem: Biomass and maintenance functions

- Nitrate + Reduced thioredoxin -> H2O + Nitrite + Oxidized thioredoxin in the cytosol. NTRARz, encoded by ahpC.
Subsystem: Nitrite metabolism

- ATP + Bicarbonate + Propanoyl-CoA -> ADP + H+ + (S)-Methylmalonyl-CoA + Phosphate in the cytosol. Propionyl-CoA carboxylase (EC 6.4.1.3), encoded by WP_025296178.1.
Subsystem: Propanoate metabolism

- ATP + Diphosphate -> ADP + Inorganic triphosphate in the cytosol. Polyphosphate kinase, encoded by WP_024964252.1.
Subsystem: Respiration

- D-4'-Phosphopantothenate + ATP + L-Cysteine -> N-((R)-4-Phosphopantothenoyl)-L-cysteine + AMP + H+ + Diphosphate in the cytosol. 4'-Phosphopantothenate:L-cysteine ligase (EC 6.3.2.5), encoded by WP_051521978.1.
Subsystem: CoA Biosynthesis

- ATP + D-Ribulose -> ADP + H+ + D-Ribulose 5-phosphate in the cytosol. RBK Dr (EC 2.7.1.16, 2.7.1.47), encoded by WP_025296891.1 or WP_025296894.1.
Subsystem: Pentose and glucuronate interconversions

- H+ [extracellular space] + D-Sorbitol [extracellular space] -> H+ [cytosol] + D-Sorbitol [cytosol]. D sorbitol transport in via proton symport, encoded by WP_024964051.1.
Subsystem: Secondary transporters

- Isochorismate + Succinic semialdehyde -> 2-Succinyl-6-hydroxy-2,4-cyclohexadiene-1-carboxylate + Pyruvate in the cytosol. SHCHCS, encoded by WP_080312367.1.
Subsystem: Cofactor Metabolism

- H+ + NADPH + Succinyl-CoA <-> CoA + NADP+ + Succinic semialdehyde in the cytosol. Succinyl-coA reductase (NADPH) (EC 1.2.1.76), no gene assigned.
Subsystem: Oxidoreduction of electron transfer metabolites

- ATP [cytosol] + H2O [cytosol] + Succinate [extracellular space] -> ADP [cytosol] + H+ [cytosol] + Phosphate [cytosol] + Succinate [cytosol]. Succinate transport via ABC system, encoded by WP_025296586.1.
Subsystem: SUCC transport

- ATP [cytosol] + H2O [cytosol] + Sucrose [extracellular space] -> ADP [cytosol] + H+ [cytosol] + Phosphate [cytosol] + Sucrose [cytosol]. Sucrose transport in via ABC transport, no gene assigned.
Subsystem: SUC transport

- 2 Reduced glutathione + Thiosulfate <-> Oxidized glutathione + Hydrogen sulfide + Sulfite in the cytosol. Thiosulfate Reductase (EC 2.8.1.3), no gene assigned.
- 5 H+ + 3 NADPH + Sulfite -> 3 H2O + Hydrogen sulfide + 3 NADP+ in the cytosol. Sulfite reductase (NADPH2) (EC 1.8.1.2), no gene assigned.
Subsystem: Sulfur metabolism

- Hydrogen peroxide + Reduced thioredoxin -> 2 H2O + Oxidized thioredoxin in the cytosol. Hydrogen peroxide reductase (thioredoxin) (EC 1.11.1.16), encoded by AN946_RS06575 and WP_025296088.1.
Subsystem: Cofactor and Prosthetic Group Metabolism

- H2O + Thiamin -> 4-Amino-5-hydroxymethyl-2-methylpyrimidine + 4-Methyl-5-(2-hydroxyethyl)-thiazole + H+ in the cytosol. Thiaminase (EC 3.5.99.2), no gene assigned.
Subsystem: Thiamine metabolism

- 2-Oxoglutarate + L-Tryptophan <-> L-Glutamate + Indolepyruvate in the cytosol. Tryptophan transaminase (EC 2.6.1.27), encoded by WP_025296595.1 or WP_025296671.1 or WP_038567156.1.
Subsystem: Tryptophan metabolism

- H2O + UDP-N-acetyl-D-glucosamine -> N-Acetyl-D-mannosamine + H+ + UDP in the cytosol. UDP-N-acetyl-D-glucosamine 2-epimerase (Hydrolysis) (EC 5.1.3.7), encoded by WP_025296296.1.
Subsystem: Aminosugar metabolism

- 2 H+ + H2O + Urea -> CO2 + 2 Ammonium in the cytosol. Urease (EC 3.5.1.5), no gene assigned.
Subsystem: UREA CYCLE